Escherichia coli K12 SEED model (ModelSEED/ProjectNotebooks): Lipopolysaccharide biosynthesis
Organism: Escherichia coli K-12
18 reactions and 17 genes.
The model file names no subsystems; reactions are grouped by the subsystem or pathway that their identifiers have in BiGG, VMH, KEGG or MetaCyc, so a group may be only a fragment of its pathway.

reaction | equation | compartment | EC | gene rule | PMID
rxn02331: 2-Dehydro-3-deoxy-D-octonate-8-phosphate | H2O + Phosphoenolpyruvate + D-Arabinose5-phosphate => Phosphate + H+ + 3-Deoxy-D-manno-octulosonate8-phosphate | cytosol | 2.5.1.55 | peg.1201 | -
rxn02404: 3-Deoxy-D-manno-octulosonate-8-phosphate 8-phosphohydrolase | H2O + 3-Deoxy-D-manno-octulosonate8-phosphate => Phosphate + H+ + KDO | cytosol | 3.1.3.45 | peg.3141 | -
rxn02405: CTP:3-deoxy-D-manno-octulosonate cytidylyltransferase | CTP + KDO => PPi + CMP-KDO | cytosol | 2.7.7.38 | peg.903 | -
rxn03182: 3-deoxy-D-manno-octulosonic acid transferase | CMP-KDO + Lipid IV(A) => CMP + KDO-lipid IV(A) | cytosol | 2.-.-.- | peg.3569 | -
rxn03439: 3-deoxy-D-manno-octulosonic acid transferase | CMP-KDO + KDO-lipid IV(A) => CMP + kdo2-lipid iva | cytosol | 2.-.-.- | peg.3569 | -
rxn06865: Endotoxin Synthesis (lauroyl transferase) | kdo2-lipid iva + Dodecanoyl-ACP => Lauroyl-KDO2-lipid IV(A) + ACP | cytosol | 2.3.1.- | peg.1039 | -
rxn06848: Endotoxin Synthesis (myristoyl transferase) | Lauroyl-KDO2-lipid IV(A) + Myristoyl-ACP => kdo2-lipid a + ACP | cytosol | 2.3.1.- | peg.1839 | -
rxn06729: (R)-3-Hydroxytetradecanoly-[acyl-carrier-protein]:UDP-N-acetyl- | UDP-N-acetylglucosamine + HMA <=> UDP-3-O-(beta-hydroxymyristoyl)-N-acetylglucosamine + ACP | cytosol | 2.3.1.129 | peg.1079 and peg.181 | -
rxn03146: UDP-3-O-acetylglucosamine deacetylase | H2O + UDP-3-O-(beta-hydroxymyristoyl)-N-acetylglucosamine => Acetate + UDP-3-O-(beta-hydroxymyristoyl)-D-glucosamine | cytosol | 3.5.1.- | peg.97 | -
rxn06723: UDP-3-O-(3-hydroxymyristoyl)glucosamine acyltransferase | UDP-3-O-(beta-hydroxymyristoyl)-D-glucosamine + HMA => H+ + UDP-2,3-bis(3-hydroxytetradecanoyl)glucosamine + ACP | cytosol | 2.3.1.- | peg.179 | -
rxn03159: UDP-2,3-bis(3-hydroxytetradecanoyl)-beta-D-glucosamine:2,3-bis-(3- | UDP-2,3-bis(3-hydroxytetradecanoyl)glucosamine + Lipid X => UDP + Lipid A disaccharide | cytosol | 2.4.1.182 | peg.182 | -
rxn03181: ATP:2,3,2',3'-tetrakis(3-hydroxytetradecanoyl)-D-glucosaminyl-beta- | ATP + Lipid A disaccharide => ADP + Lipid IV(A) | cytosol | 2.7.1.130 | peg.900 | -
rxn03130: UDP-2,3-bis(3-hydroxytetradecanoyl)glucosamine diphosphatase | H2O + UDP-2,3-bis(3-hydroxytetradecanoyl)glucosamine => UMP + Lipid X | cytosol | 3.6.1.- | peg.521 | -
rxn03917: sedoheptulose 7-phosphate isomerase | Sedoheptulose7-phosphate => D-Glycero-D-manno-heptose7-phosphate | cytosol | 5.-.-.- | peg.217 | -
rxn03918: D-glycero-D-manno-heptose 7-phosphate kinase | ATP + D-Glycero-D-manno-heptose7-phosphate => ADP + D-Glycero-D-manno-heptose1-7-bisphosphate | cytosol | 2.7.-.- | peg.3000 | -
rxn03919: D-glycero-D-manno-heptose 1,7-bisphosphate phosphatase | H2O + D-Glycero-D-manno-heptose1-7-bisphosphate => Phosphate + H+ + D-Glycero-D-manno-heptose1-phosphate | cytosol | 3.1.-.- | peg.201 | -
rxn03916: D-glycero-D-manno-hepose 1-phosphate adenyltransferase | ATP + D-Glycero-D-manno-heptose1-phosphate => PPi + ADP-D-glycero-D-manno-heptose | cytosol | 2.7.-.- | peg.3000 | -
rxn03511: ADP-D-glycero-D-manno-heptose 6-epimerase | ADP-D-glycero-D-manno-heptose => ADP-L-glycero-D-manno-heptose | cytosol | 5.1.3.20 | peg.3555 | -

Genes: peg.3555, peg.1039, peg.1839, peg.3000, peg.201, peg.903, peg.3141, peg.1201, peg.182, peg.3569, peg.217, peg.900, peg.179, peg.1079, peg.181, peg.97, peg.521